Lysine biosynthesis in Laribacter hongkongensis
Subsystem of 168471.0 (lanl/friendlyNets), a genome-scale metabolic model of Laribacter hongkongensis. It holds 12 reactions and 10 genes.
The model file names no subsystems; reactions are grouped by the subsystem or pathway that their identifiers have in BiGG, VMH, KEGG or MetaCyc, so a group may be only a fragment of its pathway.

- N-Succinyl-L-2,6-diaminopimelate + 2-Oxoglutarate ⇌ N-Succinyl-L-2-amino-6-oxopimelate + L-Glutamate in the cytosol. N-Succinyl-L-2,6-diaminoheptanedioate:2-oxoglutarate amino-transferase (EC 2.6.1.17), encoded by WP_088860135.1.
- H2O + N-Succinyl-L-2,6-diaminopimelate ⇌ Succinate + LL-2,6-Diaminopimelate in the cytosol. N-Succinyl-LL-2,6-diaminoheptanedioate amidohydrolase (EC 3.5.1.18), encoded by WP_088859836.1 or WP_088860969.1.
- LL-2,6-Diaminopimelate ⇌ meso-2,6-Diaminopimelate in the cytosol. LL-2,6-Diaminoheptanedioate 2-epimerase (EC 5.1.1.7), encoded by WP_088860822.1.
- UDP-N-acetylmuramoyl-L-alanyl-D-glutamate + ATP + meso-2,6-Diaminopimelate → UDP-N-acetylmuramoyl-L-alanyl-D-gamma-glutamyl-meso-2-6-diaminopimelate + ADP + Phosphate + H+ in the cytosol. UDP-N-acetylmuramoyl-L-alanyl-D-glutamate:(L)-meso-2,6-diaminoheptanedioate gamma-ligase (ADP-forming) (EC 6.3.2.13), encoded by WP_088861688.1.
- ATP + Ala-Ala + UDP-N-acetylmuramoyl-L-alanyl-D-gamma-glutamyl-meso-2-6-diaminopimelate → ADP + Phosphate + H+ + UDP-N-acetylmuramoyl-L-alanyl-D-glutamyl-6-carboxy-L-lysyl-D-alanyl- D-alanine in the cytosol. UDP-N-acetylmuramoyl-L-alanyl-D-glutamyl-meso-2,6-diaminoheptanedioate:D-alanyl-D-alanine ligase(ADP-forming) (EC 6.3.2.10, 6.3.2.15), encoded by WP_088861687.1.
- H+ + meso-2,6-Diaminopimelate → CO2 + L-Lysine in the cytosol. meso-2,6-diaminoheptanedioate carboxy-lyase (L-lysine-forming) (EC 4.1.1.20), encoded by WP_088859772.1.
- Pyruvate + L-Aspartate4-semialdehyde ⇌ (2S,4S)-4-Hydroxy-2,3,4,5-tetrahydrodipicolinate + H2O + H+ in the cytosol. L-aspartate-4-semialdehyde hydro-lyase [adding pyruvate and cyclizing; (2S,4S)-4-hydroxy-2,3,4,5-tetrahydrodipicolinate-forming] (EC 4.3.3.7), encoded by WP_088860145.1.
- H2O + NADP + tetrahydrodipicolinate ⇌ NADPH + H+ + (2S,4S)-4-Hydroxy-2,3,4,5-tetrahydrodipicolinate in the cytosol. 2,3,4,5-tetrahydrodipicolinate:NADP+ 4-oxidoreductase, encoded by WP_088860789.1.
- H2O + NAD + tetrahydrodipicolinate ⇌ NADH + H+ + (2S,4S)-4-Hydroxy-2,3,4,5-tetrahydrodipicolinate in the cytosol. 2,3,4,5-tetrahydrodipicolinate:NAD+ 4-oxidoreductase (EC 1.17.1.8), encoded by WP_088860789.1.
- L-2-Amino-6-oxopimelate → H2O + H+ + tetrahydrodipicolinate in the cytosol. rxn03012 (EC 3.5.99.-), no gene assigned.
- tetrahydrodipicolinate + H2O + Succinyl-CoA → CoA + N-Succinyl-L-2-amino-6-oxopimelate in the cytosol. Succinyl-CoA:2,3,4,5-tetrahydropyridine-2,6-dicarboxylate N-succinyltransferase (EC 2.3.1.117), encoded by WP_012696164.1.
- NADP + tetrahydrodipicolinate ⇌ NADPH + H+ + Dihydrodipicolinate in the cytosol. 2,3,4,5-Tetrahydrodipicolinate:NADP+ oxidoreductase (EC 1.3.1.26), encoded by WP_088860789.1.